De Novo Triacylglycerol Biosynthesis TG(18:1(9Z)/18:4(6Z,9Z,12Z,15Z)/20:2(11Z,14Z)) (SMP0066458, PW067468)

Organism: Mus musculus
Category: Metabolite Pathway / Metabolic
Propagated by homology from SMP0033152

Summary
A triglyceride (TG, triacylglycerol, TAG, or triacylglyceride) is an ester derived from glycerol and three fatty acids. Triglycerides are the main constituents of body fat in humans and other animals, as well as vegetable fat. They are also present in the blood to enable the bidirectional transference of adipose fat and blood glucose from the liver, and are a major component of human skin oils (Wikipedia). De novo biosynthesis of triglycerides is also known as the phosphatidic acid pathway, and it is mainly associated with the liver and adipose tissue. All membrane-localized enzymes are coloured dark green in the image. First, dihydroxyacetone phosphate (or glycerone phosphate) from glycolysis is used by the cytosolic enzyme glycerol-3-phosphate dehydrogenase [NAD(+)] to synthesize sn-glycerol 3-phosphate. Second, the mitochondrial outer membrane enzyme glycerol-3-phosphate acyltransferase esterifies an acyl-group to the sn-1 position of sn-glycerol 3-phosphate to form 1-acyl-sn-glycerol 3-phosphate (lysophosphatidic acid or LPA). The next three steps are localized to the endoplasmic reticulum membrane. The enzyme 1-acyl-sn-glycerol-3-phosphate acyltransferase converts LPA into phosphatidic acid (1,2-diacyl-sn-glycerol 3-phosphate) by esterifying an acyl-group to the sn-2 position of the glycerol backbone. Next, magnesium-dependent phosphatidate phosphatase catalyzes the conversion of phosphatidic acid into diacylglycerol. Last, the enzyme diacylglycerol O-acyltransferase synthesizes triacylglycerol from diacylglycerol and a fatty acyl-CoA.

Reactions
1. NADH + Dihydroxyacetone phosphate + Hydrogen Ion => NAD + Glycerol 3-phosphate; catalyst: Glycerol-3-phosphate dehydrogenase [NAD(+)], cytoplasmic (Gpd1)
2. Oleoyl-CoA + Glycerol 3-phosphate => Coenzyme A + LPA(18:1(9Z)/0:0); catalyst: Glycerol-3-phosphate acyltransferase 1, mitochondrial (Gpam)
3. Transport: LPA(18:1(9Z)/0:0) [Mitochondrial Outer Membrane] => LPA(18:1(9Z)/0:0) [Endoplasmic Reticulum Membrane]
4. LPA(18:1(9Z)/0:0) + Stearidonoyl-CoA => Coenzyme A + PA(18:1(9Z)/18:4(6Z,9Z,12Z,15Z)); catalyst: 1-acyl-sn-glycerol-3-phosphate acyltransferase beta (Agpat2)
5. Water + PA(18:1(9Z)/18:4(6Z,9Z,12Z,15Z)) => DG(18:1(9Z)/18:4(6Z,9Z,12Z,15Z)/0:0) + Phosphate; catalyst: Phosphatidate phosphatase LPIN1 (Lpin1)
6. DG(18:1(9Z)/18:4(6Z,9Z,12Z,15Z)/0:0) + Eicosadienoyl-CoA => Coenzyme A + TG(18:1(9Z)/18:4(6Z,9Z,12Z,15Z)/20:2(11Z,14Z)); catalyst: Diacylglycerol O-acyltransferase 1 (Dgat1)

Linked pathways
Glycolysis via Dihydroxyacetone phosphate

Proteins
Diacylglycerol O-acyltransferase 1 (Dgat1, Q9Z2A7); Glycerol-3-phosphate acyltransferase 1, mitochondrial (Gpam, Q61586); Phosphatidate phosphatase LPIN1 (Lpin1, Q91ZP3); 1-acyl-sn-glycerol-3-phosphate acyltransferase beta (Agpat2, Q8K3K7); Glycerol-3-phosphate dehydrogenase [NAD(+)], cytoplasmic (Gpd1, P13707)

Metabolites
Coenzyme A; DG(18:1(9Z)/18:4(6Z,9Z,12Z,15Z)/0:0); Dihydroxyacetone phosphate; Eicosadienoyl-CoA; Glycerol 3-phosphate; Hydrogen Ion; LPA(18:1(9Z)/0:0); NAD; NADH; Oleoyl-CoA; PA(18:1(9Z)/18:4(6Z,9Z,12Z,15Z)); Phosphate; Stearidonoyl-CoA; TG(18:1(9Z)/18:4(6Z,9Z,12Z,15Z)/20:2(11Z,14Z)); Water

References
PMID 8944226, PMID 3027100, PMID 3755721, PMID 3015943, PMID 11792863, PMID 11138012, PMID 16141072